Pathway: Carotenoid biosynthesis - Listeria monocytogenes SLCC5850 (serotype 1/2a)
KEGG pathway lmoc00906
Organism: Listeria monocytogenes SLCC5850 (serotype 1/2a) (Prokaryotes > Bacteria > Bacilli > Listeria)
Derived from the reference map by orthology, which does not show that the pathway is active here.
Class: Metabolism > Metabolism of terpenoids and polyketides

[Reactions]
  15-cis-Phytoene => all-trans-Phytofluene. 15-cis-Phytoene + Acceptor <=> all-trans-Phytofluene + Reduced acceptor (R09692, EC 1.3.99.28, 1.3.99.29, 1.3.99.31). Catalysed by phytoene desaturase: LMOSLCC5850_1006.
  all-trans-Phytofluene => all-trans-zeta-Carotene. all-trans-Phytofluene + Acceptor <=> all-trans-zeta-Carotene + Reduced acceptor (R04787, EC 1.3.99.28, 1.3.99.29, 1.3.99.31). Catalysed by phytoene desaturase: LMOSLCC5850_1006.
  all-trans-zeta-Carotene => all-trans-Neurosporene. all-trans-zeta-Carotene + Reduced acceptor + Oxygen <=> all-trans-Neurosporene + 2 H2O + Acceptor (R04798, EC 1.3.99.26, 1.3.99.28, 1.3.99.31). Catalysed by phytoene desaturase: LMOSLCC5850_1006.
  all-trans-Neurosporene => Lycopene. all-trans-Neurosporene + Reduced acceptor + Oxygen <=> Lycopene + Acceptor + 2 H2O (R04800, EC 1.3.99.26, 1.3.99.31). Catalysed by phytoene desaturase: LMOSLCC5850_1006.

[Compounds on the reference map, across all species]
Geranylgeranyl diphosphate; trans,trans-Farnesyl diphosphate; beta-Carotene; Prephytoene diphosphate; Presqualene diphosphate; all-trans-Phytoene; all-trans-Phytofluene; 15-cis-Phytoene; all-trans-zeta-Carotene; all-trans-Neurosporene; Lycopene; alpha-Carotene; beta-Zeacarotene; gamma-Carotene; Abscisate; Zeaxanthin; Antheraxanthin; Astaxanthin; Canthaxanthin; Capsanthin; Capsorubin; delta-Carotene; Zeinoxanthin; beta-Cryptoxanthin; Echinenone; Lutein; Neoxanthin; Neurosporaxanthin; Torulene; Violaxanthin; Strigol; Phaseic acid; 9'-cis-Neoxanthin; 9-cis-Violaxanthin; Xanthoxin; Xanthoxic acid; Abscisic aldehyde; Abscisic alcohol; 8'-Hydroxyabscisate; 9,9'-dicis-zeta-Carotene; 7,9,7',9'-tetracis-Lycopene; 1'-Hydroxy-gamma-carotene; 1'-Hydroxytorulene; 1'-Hydroxy-gamma-carotene glucoside; 1'-Hydroxy-gamma-carotene glucoside ester; 3,4-Dehydrolycopene; 3,4-Dehydrorhodopin; Anhydrorhodovibrin; Rhodovibrin; Hydroxyspirilloxanthin; Spirilloxanthin; 2-Ketospirilloxanthin; 2,2'-Diketospirilloxanthin; 3,4-Dihydroanhydrorhodovibrin; 3',4'-Dihydrorhodovibrin; 3,4,3',4'-Tetrahydrospirilloxanthin; Chloroxanthin; 3,4-Dihydrospheroidene; Demethylspheroidene; Spheroidene; Hydroxyspheroidene; Spheroidenone; Hydroxyspheroidenone; Chlorobactene; Hydroxychlorobactene; Hydroxychlorobactene glucoside; Hydroxychlorobactene glucoside ester; (2'S)-Deoxymyxol 2'-(2,4-di-O-methyl-alpha-L-fucoside); (3R,2'S)-Myxol 2'-(2,4-di-O-methyl-alpha-L-fucoside); (2'S)-Deoxymyxol 2'-alpha-L-fucoside; (3R,2'S)-Myxol 2'-alpha-L-fucoside; (3S,2'S)-4-Ketomyxol 2'-alpha-L-fucoside; Isorenieratene; 3'-Hydroxyechinenone; 3-Hydroxyechinenone; Phoenicoxanthin; Adonixanthin; Zeaxanthin diglucoside; Abscisic acid glucose ester; Dihydrophaseic acid; alpha-Cryptoxanthin; Thermocryptoxanthin; Thermozeaxanthin; Thermobiszeaxanthin; 4,4'-Diapophytoene; 4,4'-Diaponeurosporene; 4,4'-Diaponeurosporenic acid; Glucosyl-4,4'-diaponeurosporenoate; Staphyloxanthin; Rhodopinal; Rhodopinal glucoside; (2S,2'S)-Oscillol; (2S,2'S)-Oscillol 2,2'-di(alpha-L-fucoside); epsilon-Carotene; R.g.-Keto I; R.g.-Keto III; Thiothece-474; Okenone; Caloxanthin; Nostoxanthin; 7,8-Dihydro-beta-carotene; beta-Isorenieratene; Astaxanthin diester; Strigolactone ABC-rings; 5-Deoxystrigol; 7,9,9'-tricis-Neurosporene; 9,15,9'-tricis-zeta-Carotene; 15,9'-dicis-Phytofluene; 1-Hydroxy-1,2-dihydrolycopene; 4,4'-Diapolycopene; 4,4'-Diapolycopenedial; 4'-Apo-beta,psi-caroten-4'-al; 9-cis-beta-Carotene; 9-cis-10'-Apo-beta-carotenal; Carlactone; 4,4'-Diapolycopene-4,4'-dioate; Dihydroisopentenyldehydrorhodopin; Isopentenyldehydrorhodopin; Dihydrobisanhydrobacterioruberin; 1'-Hydroxy-1',2'-dihydro-beta,psi-caroten-4'-one; Bisanhydrobacterioruberin; Monoanhydrobacterioruberin; Bacterioruberin

[Related pathways]
  Terpenoid backbone biosynthesis
